SRR9205872.asm1 (Gibbons-Lab/2021_microbiome_course_data): Cysteine Metabolism
Organism: an organism or community that the file does not name
16 reactions and 24 genes.
The model file names no subsystems; reactions are grouped by the subsystem or pathway that their identifiers have in BiGG, VMH, KEGG or MetaCyc, so a group may be only a fragment of its pathway.

1. 3-sulfino-alanine transaminase (irreversible) (3SALATAi), EC 2.6.1.1
   3-Sulfino-L-alanine + 2-Oxoglutarate + H+ <-> 3-Sulfinopyruvate + L-Glutamate  (cytosol)
   Genes: k141_198_50 or k141_666_8
   MetaNetX MNXR94980

2. Alanyl aminopeptidase (cys-gly) (AMPTASECG), EC 3.4.11.1, 3.4.11.2, 3.4.11.23, 3.4.13.-, 3.4.13.18
   Cys Gly + H2O -> L-Cysteine + Glycine  (cytosol)
   Genes: k141_1517_40 or k141_1890_3 or k141_903_21 or (k141_301_18 and k141_99_49)
   Rhea 28783, 28784; KEGG R00899; MetaNetX MNXR95828

3. Cysteine Desulfhydrase (CYSDS), EC 4.4.1.1, 4.4.1.28, 4.4.1.8
   L-Cysteine + H2O -> Hydrogen sulfide + Ammonium + Pyruvate  (cytosol)
   Genes: k141_1517_10 or k141_196_5 or k141_2151_35 or k141_903_13
   Rhea 24931, 24932; KEGG R00782; MetaNetX MNXR96994

4. Cysteine synthase (CYSS), EC 2.5.1.47, 2.5.1.65
   O-Acetyl-L-serine + Hydrogen sulfide -> Acetate + L-Cysteine + H+  (cytosol)
   Genes: k141_514_1 or k141_849_31 or k141_903_13
   Rhea 14829, 14830; KEGG R00897; MetaNetX MNXR97007

5. Cysteine transaminase (CYSTA), EC 2.6.1.1, 2.6.1.3
   2-Oxoglutarate + L-Cysteine -> L-Glutamate + Mercaptopyruvate  (cytosol)
   Genes: k141_198_50 or k141_666_8
   Rhea 17441, 17442; KEGG R00895, R00896; MetaNetX MNXR96990

6. Cysteine synthase (CYSS_2), EC 2.5.1.47, 2.5.1.65
   O-Acetyl-L-serine + Hydrogen sulfide -> Acetate + L-Cysteine + H+  (cytosol)
   Genes: k141_514_1
   Rhea 14829, 14830; KEGG R00897; MetaNetX MNXR97007

7. ASPA2
   3-Sulfino-L-alanine + 2-Oxoglutarate + H+ -> 3-Sulfinopyruvate + L-Glutamate  (cytosol)
   Genes: k141_666_8

8. Sulfate adenyltransferase (SADT2), EC 2.7.7.4
   ATP + GTP + H2O + Sulfate -> Adenosine 5'-phosphosulfate + GDP + Phosphate + Diphosphate  (cytosol)
   Genes: k141_1917_25 and k141_1917_26
   MetaNetX MNXR104241

9. Adenylyl-sulfate kinase (ADSK), EC 2.7.1.25
   Adenosine 5'-phosphosulfate + ATP -> ADP + H+ + 3'-Phosphoadenylyl sulfate  (cytosol)
   Genes: k141_1917_24 or k141_1917_26 or (k141_1917_25 and k141_1917_26)
   Rhea 24152, 24153; KEGG R00509; MetaNetX MNXR95159

10. Phosphoadenylyl-sulfate reductase (thioredoxin) (PAPSR), EC 1.8.4.8
   3'-Phosphoadenylyl sulfate + Reduced thioredoxin -> 2 H+ + Adenosine 3',5'-bisphosphate + Sulfite + Oxidized thioredoxin  (cytosol)
   Genes: k141_1890_53 or k141_1993_87 or k141_281_62
   KEGG R02021; MetaNetX MNXR102376

11. 3',5'-bisphosphate nucleotidase (BPNT), EC 3.1.3.7, 3.1.3.97
   H2O + Adenosine 3',5'-bisphosphate -> AMP + Phosphate  (cytosol)
   Genes: k141_1917_22
   Rhea 10040, 10041; KEGG R00188; MetaNetX MNXR96321

12. Sulfite reductase (NADPH2) (SULR), EC 1.8.1.2
   5 H+ + 3 NADPH + Sulfite -> 3 H2O + Hydrogen sulfide + 3 NADP+  (cytosol)
   Genes: k141_636_94 or k141_982_49
   Rhea 13801, 13802; KEGG R00858; MetaNetX MNXR104650

13. Serine O-acetyltransferase (SERAT), EC 2.3.1.30
   Acetyl-CoA + L-Serine <-> O-Acetyl-L-serine + CoA  (cytosol)
   Genes: k141_1004_80 or k141_514_2
   Rhea 24560, 24561; KEGG R00586; MetaNetX MNXR104275

14. Cysteine synthase  Thiosulfate (AHSERL4), EC 2.5.1.47, 2.5.1.49, 4.2.99.8
   O-Acetyl-L-serine + Reduced thioredoxin + Thiosulfate -> Acetate + L-Cysteine + H+ + Sulfite + Oxidized thioredoxin  (cytosol)
   Genes: k141_514_1 or k141_903_13
   KEGG R04859; MetaNetX MNXR95636

15. O-acetyl-L-serine sulfhydrylase (SLCYSS), EC 2.5.1.47
   O-Acetyl-L-serine + Thiosulfate -> Acetate + S-Sulfo-L-cysteine  (cytosol)
   Genes: k141_1517_10 or k141_514_1
   Rhea 30891, 30892; KEGG R03132; MetaNetX MNXR95415

16. S-sulfo-L-cysteine sulfite lyase (SCYSSL)
   2 Reduced glutathione + S-Sulfo-L-cysteine -> L-Cysteine + Oxidized glutathione + H+ + Sulfite  (cytosol)
   MetaNetX MNXR104299